One subsystem of Brevibacterium_linens_Metacyc (JunGeng/Microbiota-D3), a genome-scale metabolic model of Brevibacterium linens: 3 reactions and 4 genes.

reaction | equation | compartment | EC | gene rule | PMID
fumarase;fumarate hydratase;fumarase C;fumarase A;fumarase B | (S)-malate <=> fumarate + H2O | system | 4.2.1.2 | WP_062861440.1 | -
pyruvate carboxylase | ATP + hydrogencarbonate + pyruvate => ADP + oxaloacetate + H+ + phosphate | system | 6.4.1.1 | WP_039207685.1 | -
succinyl-CoA synthetase (ADP-forming);succinate-CoA ligase;Succinyl-CoA ligase;succinyl-CoA ligase | ATP + coenzyme A + succinate <=> ADP + phosphate + succinyl-CoA | system | 6.2.1.5 | WP_039209737.1 or WP_062862054.1 | -

Genes: WP_062861440.1, WP_039207685.1, WP_039209737.1, WP_062862054.1

Subsystem: incomplete reductive TCA cycle